A KEGG organism pathway
Organism: Erythrobacter sp. BLCC-B19 (Prokaryotes > Bacteria > Alphaproteobacteria > Erythrobacter)
Projected from a reference pathway through KEGG orthologs, so not all of it need apply to this organism.
Only part of this genome's gene assignments is listed here.

## Reaction sequence 1 (genes listed for only part of it)
Step 1: Acetyl-CoA => Pyruvate. Reaction R01196 or R10866.
Step 2: Pyruvate => Phosphoenolpyruvate. ATP + Pyruvate + Orthophosphate <=> AMP + Phosphoenolpyruvate + Diphosphate (R00206, EC 2.7.9.1). Catalysed by pyruvate, orthophosphate dikinase: ppdK (PS060_13770).
Step 3: Phosphoenolpyruvate => Oxaloacetate. Reaction R00345.
Step 4: Oxaloacetate => (S)-Malate. (S)-Malate + NAD+ <=> Oxaloacetate + NADH + H+ (R00342, EC 1.1.1.37). Catalysed by malate dehydrogenase: mdh (PS060_12250).
Step 5: (S)-Malate <=> Fumarate. (S)-Malate <=> Fumarate + H2O (R01082, EC 4.2.1.2). Catalysed by fumarate hydratase, class II: fumC (PS060_05545).
Step 6: Fumarate <=> Succinate. Quinone + Succinate <=> Hydroquinone + Fumarate (R02164, EC 1.3.5.1). Catalysed by succinate dehydrogenase flavoprotein subunit: sdhA (PS060_13030); succinate dehydrogenase iron-sulfur subunit: PS060_13345; succinate dehydrogenase cytochrome b subunit: sdhC (PS060_13020); succinate dehydrogenase membrane anchor subunit: sdhD (PS060_13025).
Step 7: Succinate => Succinyl-CoA. ATP + Succinate + CoA <=> ADP + Orthophosphate + Succinyl-CoA (R00405, EC 6.2.1.5). Catalysed by succinyl-CoA synthetase alpha subunit: sucD (PS060_12240); succinyl-CoA synthetase beta subunit: sucC (PS060_06035).
Step 8: Succinyl-CoA => 2-Oxoglutarate. Reaction R01197.
Step 9: 2-Oxoglutarate => Isocitrate. Isocitrate + NADP+ <=> 2-Oxoglutarate + CO2 + NADPH + H+ (R00267, EC 1.1.1.42). Catalysed by isocitrate dehydrogenase: PS060_12455.
Step 10: Isocitrate => cis-Aconitate. Isocitrate <=> cis-Aconitate + H2O (R01900, EC 4.2.1.3). Catalysed by aconitate hydratase A / 2-methylisocitrate dehydratase: acnA (PS060_07950).
Step 11: cis-Aconitate => Citrate. Citrate <=> cis-Aconitate + H2O (R01325, EC 4.2.1.3). Catalysed by aconitate hydratase A / 2-methylisocitrate dehydratase: acnA.
Step 12: Citrate => (3S)-Citryl-CoA. Reaction R01322.
Step 13: (3S)-Citryl-CoA => Oxaloacetate + Acetyl-CoA. Reaction R00354.

## Further reactions
  Acetyl-CoA => Malonyl-CoA. ATP + Acetyl-CoA + HCO3- <=> ADP + Orthophosphate + Malonyl-CoA (R00742, EC 6.4.1.2). Catalysed by acetyl-CoA carboxylase, biotin carboxylase subunit: accC (PS060_11660); acetyl-CoA carboxylase carboxyl transferase subunit alpha: PS060_10470, PS060_15130; acetyl-CoA carboxylase carboxyl transferase subunit beta: accD (PS060_12530); acetyl-CoA carboxylase biotin carboxyl carrier protein: accB (PS060_11665).
  Malonyl-CoA => 3-Oxopropanoate. 3-Oxopropanoate + CoA + NADP+ <=> Malonyl-CoA + NADPH + H+ (R00740, EC 1.2.1.75). Catalysed by malonyl-CoA reductase / 3-hydroxypropionate dehydrogenase (NADP+): PS060_10465.
  3-Oxopropanoate => 3-Hydroxypropanoate. 3-Hydroxypropanoate + NADP+ <=> 3-Oxopropanoate + NADPH + H+ (R09289, EC 1.1.1.298). Catalysed by malonyl-CoA reductase / 3-hydroxypropionate dehydrogenase (NADP+): PS060_10465.
  3-Hydroxypropionyl-CoA => Propenoyl-CoA. 3-Hydroxypropionyl-CoA <=> Propenoyl-CoA + H2O (R03045, EC 4.2.1.116). Catalysed by 3-hydroxypropionyl-coenzyme A dehydratase: PS060_15545.
  (S)-Methylmalonyl-CoA => (R)-Methylmalonyl-CoA. (R)-Methylmalonyl-CoA <=> (S)-Methylmalonyl-CoA (R02765, EC 5.1.99.1). Catalysed by methylmalonyl-CoA/ethylmalonyl-CoA epimerase: mce (PS060_15210).
  (R)-Methylmalonyl-CoA <=> Succinyl-CoA (R00833, EC 5.4.99.2). Catalysed by methylmalonyl-CoA mutase: scpA (PS060_15200).
  Acetoacetyl-CoA => Acetyl-CoA. 2 Acetyl-CoA <=> CoA + Acetoacetyl-CoA (R00238, EC 2.3.1.9). Catalysed by acetyl-CoA C-acetyltransferase: PS060_06700, PS060_07785, PS060_07790, PS060_09945, PS060_14520, PS060_15375, PS060_15530.
  10-Formyltetrahydrofolate => 5,10-Methenyltetrahydrofolate. 5,10-Methenyltetrahydrofolate + H2O <=> 10-Formyltetrahydrofolate + H+ (R01655, EC 3.5.4.9). Catalysed by methylenetetrahydrofolate dehydrogenase (NADP+) / methenyltetrahydrofolate cyclohydrolase: folD (PS060_07175).
  5,10-Methenyltetrahydrofolate => 5,10-Methylenetetrahydrofolate. 5,10-Methylenetetrahydrofolate + NADP+ <=> 5,10-Methenyltetrahydrofolate + NADPH (R01220, EC 1.5.1.5). Catalysed by methylenetetrahydrofolate dehydrogenase (NADP+) / methenyltetrahydrofolate cyclohydrolase: folD.
  5,10-Methylenetetrahydrofolate => 5-Methyltetrahydrofolate. 5-Methyltetrahydrofolate + NAD+ <=> 5,10-Methylenetetrahydrofolate + NADH + H+ (R07168, EC 1.5.1.54). Catalysed by methylenetetrahydrofolate reductase (NADH): metF (PS060_08325).
  Acetate => Acetyl-CoA. ATP + Acetate + CoA <=> AMP + Diphosphate + Acetyl-CoA (R00235, EC 6.2.1.1). Catalysed by acetyl-CoA synthetase: acs (PS060_09870).

Name of this pathway: Carbon fixation pathways in prokaryotes - Erythrobacter sp. BLCC-B19
KEGG pathway erq00720
Class: Metabolism > Energy metabolism
